Reactions with no subsystem in Komagataella phaffii GS115 (part 82 of 128)
Subsystem of modelPP_Humantransferin (edkerk/pcSecYeastSpecies), a genome-scale metabolic model of Komagataella phaffii GS115. It holds 18083 reactions and 849 genes.

14548. PAS_chr4_0352 Misfolding (PAS_chr4_0352_misfold_c)
   PAS_chr4_0352_folding → PAS_chr4_0352_misfolding  (cytoplasm)

14549. PAS_chr4_0352 Misfolding (PAS_chr4_0352_degradation_misfolding_c)
   PAS_chr4_0352_misfolding → PAS_chr4_0352_subunit  (cytoplasm)

14550. r_PAS_chr4_0352_subunit_degradation
   963 H2O + 963 ATP + PAS_chr4_0352_subunit → 963 H+ + 963 Phosphate + 20 L-Glutamine + 43 L-Glutamate + 963 ADP + 8 L-Methionine + 68 L-Serine + 42 L-Alanine + 43 L-Aspartate + 47 Glycine + 38 L-Asparagine + 30 L-Arginine + 2 L-Tryptophan + 36 L-Phenylalanine + 52 L-Lysine + 29 L-Tyrosine + 46 L-Threonine + 12 L-Cysteine + 85 L-Leucine + 17 L-Histidine + 36 L-Valine + 36 L-Proline + 52 L-Isoleucine  (cytoplasm)

14551. PAS_chr4_0355_Post_translation_PSTA_sec_RAC_complex
   PAS_chr4_0355_peptide → PAS_chr4_0355_translocate_1  (cytoplasm)

14552. PAS_chr4_0355_Post_translation_PSTA_sec_Ssa1_Ydj1_Snl1_complex
   H2O + ATP + PAS_chr4_0355_translocate_1 → H+ + Phosphate + ADP + PAS_chr4_0355_translocate_2  (cytoplasm)

14553. PAS_chr4_0355_Post_translation_PSTA_sec_SEC61SEC63C_complex
   PAS_chr4_0355_translocate_2 → PAS_chr4_0355_translocate_3  (cytoplasm)

14554. PAS_chr4_0356 folding into c (PAS_chr4_0356_folding_c)
   PAS_chr4_0356_peptide → PAS_chr4_0356_folding  (cytoplasm)

14555. PAS_chr4_0356 Misfolding (PAS_chr4_0356_misfold_c)
   PAS_chr4_0356_folding → PAS_chr4_0356_misfolding  (cytoplasm)

14556. PAS_chr4_0356 Misfolding (PAS_chr4_0356_degradation_misfolding_c)
   PAS_chr4_0356_misfolding → PAS_chr4_0356_subunit  (cytoplasm)

14557. r_PAS_chr4_0356_subunit_degradation
   2133 H2O + 2133 ATP + PAS_chr4_0356_subunit → 2133 H+ + 2133 Phosphate + 51 L-Glutamine + 99 L-Glutamate + 2133 ADP + 28 L-Methionine + 147 L-Serine + 60 L-Alanine + 104 L-Aspartate + 87 Glycine + 118 L-Asparagine + 81 L-Arginine + 18 L-Tryptophan + 55 L-Phenylalanine + 103 L-Lysine + 41 L-Tyrosine + 121 L-Threonine + 20 L-Cysteine + 196 L-Leucine + 50 L-Histidine + 86 L-Valine + 67 L-Proline + 110 L-Isoleucine  (cytoplasm)

14558. PAS_chr4_0368_Post_translation_PSTA_sec_RAC_complex
   PAS_chr4_0368_peptide → PAS_chr4_0368_translocate_1  (cytoplasm)

14559. PAS_chr4_0368_Post_translation_PSTA_sec_Ssa1_Ydj1_Snl1_complex
   H2O + ATP + PAS_chr4_0368_translocate_1 → H+ + Phosphate + ADP + PAS_chr4_0368_translocate_2  (cytoplasm)

14560. PAS_chr4_0368_Post_translation_PSTA_sec_SEC61SEC63C_complex
   PAS_chr4_0368_translocate_2 → PAS_chr4_0368_translocate_3  (cytoplasm)

14561. PAS_chr4_0369 folding into c (PAS_chr4_0369_folding_c)
   PAS_chr4_0369_peptide → PAS_chr4_0369_folding  (cytoplasm)

14562. PAS_chr4_0369 Misfolding (PAS_chr4_0369_misfold_c)
   PAS_chr4_0369_folding → PAS_chr4_0369_misfolding  (cytoplasm)

14563. PAS_chr4_0369 Misfolding (PAS_chr4_0369_degradation_misfolding_c)
   PAS_chr4_0369_misfolding → PAS_chr4_0369_subunit  (cytoplasm)

14564. r_PAS_chr4_0369_subunit_degradation
   1378 H2O + 1378 ATP + PAS_chr4_0369_subunit → 1378 H+ + 1378 Phosphate + 30 L-Glutamine + 83 L-Glutamate + 1378 ADP + 9 L-Methionine + 106 L-Serine + 100 L-Alanine + 55 L-Aspartate + 60 Glycine + 32 L-Asparagine + 49 L-Arginine + 12 L-Tryptophan + 45 L-Phenylalanine + 54 L-Lysine + 41 L-Tyrosine + 51 L-Threonine + 4 L-Cysteine + 111 L-Leucine + 16 L-Histidine + 77 L-Valine + 63 L-Proline + 63 L-Isoleucine  (cytoplasm)

14565. PAS_chr4_0387 folding into c (PAS_chr4_0387_folding_c)
   PAS_chr4_0387_peptide → PAS_chr4_0387_folding  (cytoplasm)

14566. PAS_chr4_0387 Misfolding (PAS_chr4_0387_misfold_c)
   PAS_chr4_0387_folding → PAS_chr4_0387_misfolding  (cytoplasm)

14567. PAS_chr4_0387 Misfolding (PAS_chr4_0387_degradation_misfolding_c)
   PAS_chr4_0387_misfolding → PAS_chr4_0387_subunit  (cytoplasm)

14568. r_PAS_chr4_0387_subunit_degradation
   540 H2O + 540 ATP + PAS_chr4_0387_subunit → 540 H+ + 540 Phosphate + 15 L-Glutamine + 43 L-Glutamate + 540 ADP + 12 L-Methionine + 16 L-Serine + 29 L-Alanine + 25 L-Aspartate + 32 Glycine + 14 L-Asparagine + 31 L-Arginine + L-Tryptophan + 18 L-Phenylalanine + 29 L-Lysine + 8 L-Tyrosine + 21 L-Threonine + 2 L-Cysteine + 44 L-Leucine + 4 L-Histidine + 26 L-Valine + 18 L-Proline + 29 L-Isoleucine  (cytoplasm)

14569. PAS_chr4_0393 folding into c (PAS_chr4_0393_folding_c)
   PAS_chr4_0393_peptide → PAS_chr4_0393_folding  (cytoplasm)

14570. PAS_chr4_0393 Misfolding (PAS_chr4_0393_misfold_c)
   PAS_chr4_0393_folding → PAS_chr4_0393_misfolding  (cytoplasm)

14571. PAS_chr4_0393 Misfolding (PAS_chr4_0393_degradation_misfolding_c)
   PAS_chr4_0393_misfolding → PAS_chr4_0393_subunit  (cytoplasm)

14572. r_PAS_chr4_0393_subunit_degradation
   1426 H2O + 1426 ATP + PAS_chr4_0393_subunit → 1426 H+ + 1426 Phosphate + 42 L-Glutamine + 102 L-Glutamate + 1426 ADP + 24 L-Methionine + 66 L-Serine + 79 L-Alanine + 62 L-Aspartate + 63 Glycine + 40 L-Asparagine + 50 L-Arginine + 13 L-Tryptophan + 63 L-Phenylalanine + 92 L-Lysine + 50 L-Tyrosine + 56 L-Threonine + 14 L-Cysteine + 83 L-Leucine + 18 L-Histidine + 64 L-Valine + 52 L-Proline + 65 L-Isoleucine  (cytoplasm)

14573. PAS_chr4_0398_Post_translation_PSTA_sec_RAC_complex
   PAS_chr4_0398_peptide → PAS_chr4_0398_translocate_1  (cytoplasm)

14574. PAS_chr4_0398_Post_translation_PSTA_sec_Ssa1_Ydj1_Snl1_complex
   H2O + ATP + PAS_chr4_0398_translocate_1 → H+ + Phosphate + ADP + PAS_chr4_0398_translocate_2  (cytoplasm)

14575. PAS_chr4_0398_Post_translation_PSTA_sec_SEC61SEC63C_complex
   PAS_chr4_0398_translocate_2 → PAS_chr4_0398_translocate_3  (cytoplasm)

14576. PAS_chr4_0401 folding into c (PAS_chr4_0401_folding_c)
   PAS_chr4_0401_peptide → PAS_chr4_0401_folding  (cytoplasm)

14577. PAS_chr4_0401 Misfolding (PAS_chr4_0401_misfold_c)
   PAS_chr4_0401_folding → PAS_chr4_0401_misfolding  (cytoplasm)

14578. PAS_chr4_0401 Misfolding (PAS_chr4_0401_degradation_misfolding_c)
   PAS_chr4_0401_misfolding → PAS_chr4_0401_subunit  (cytoplasm)

14579. r_PAS_chr4_0401_subunit_degradation
   614 H2O + 614 ATP + PAS_chr4_0401_subunit → 614 H+ + 614 Phosphate + 16 L-Glutamine + 29 L-Glutamate + 614 ADP + 10 L-Methionine + 42 L-Serine + 21 L-Alanine + 32 L-Aspartate + 30 Glycine + 19 L-Asparagine + 16 L-Arginine + 6 L-Tryptophan + 24 L-Phenylalanine + 40 L-Lysine + 27 L-Tyrosine + 20 L-Threonine + 14 L-Cysteine + 58 L-Leucine + 10 L-Histidine + 19 L-Valine + 18 L-Proline + 23 L-Isoleucine  (cytoplasm)

14580. PAS_chr4_0405 folding into c (PAS_chr4_0405_folding_c)
   PAS_chr4_0405_peptide → PAS_chr4_0405_folding  (cytoplasm)

14581. PAS_chr4_0405 Misfolding (PAS_chr4_0405_misfold_c)
   PAS_chr4_0405_folding → PAS_chr4_0405_misfolding  (cytoplasm)

14582. PAS_chr4_0405 Misfolding (PAS_chr4_0405_degradation_misfolding_c)
   PAS_chr4_0405_misfolding → PAS_chr4_0405_subunit  (cytoplasm)

14583. r_PAS_chr4_0405_subunit_degradation
   447 H2O + 447 ATP + PAS_chr4_0405_subunit → 447 H+ + 447 Phosphate + 17 L-Glutamine + 29 L-Glutamate + 447 ADP + 13 L-Methionine + 29 L-Serine + 11 L-Alanine + 21 L-Aspartate + 23 Glycine + 21 L-Asparagine + 10 L-Arginine + 2 L-Tryptophan + 16 L-Phenylalanine + 23 L-Lysine + 9 L-Tyrosine + 18 L-Threonine + 5 L-Cysteine + 39 L-Leucine + 7 L-Histidine + 18 L-Valine + 13 L-Proline + 21 L-Isoleucine  (cytoplasm)

14584. sec_Get3_complex_formation
   PAS_chr4_0405_folding → sec_Get3_complex  (cytoplasm)

14585. PAS_chr4_0408 folding into c (PAS_chr4_0408_folding_c)
   PAS_chr4_0408_peptide → PAS_chr4_0408_folding  (cytoplasm)

14586. PAS_chr4_0408 Misfolding (PAS_chr4_0408_misfold_c)
   PAS_chr4_0408_folding → PAS_chr4_0408_misfolding  (cytoplasm)

14587. PAS_chr4_0408 Misfolding (PAS_chr4_0408_degradation_misfolding_c)
   PAS_chr4_0408_misfolding → PAS_chr4_0408_subunit  (cytoplasm)

14588. r_PAS_chr4_0408_subunit_degradation
   439 H2O + 439 ATP + PAS_chr4_0408_subunit → 439 H+ + 439 Phosphate + 16 L-Glutamine + 22 L-Glutamate + 439 ADP + 7 L-Methionine + 20 L-Serine + 17 L-Alanine + 24 L-Aspartate + 21 Glycine + 15 L-Asparagine + 15 L-Arginine + 2 L-Tryptophan + 7 L-Phenylalanine + 23 L-Lysine + 17 L-Tyrosine + 17 L-Threonine + 6 L-Cysteine + 27 L-Leucine + 11 L-Histidine + 36 L-Valine + 16 L-Proline + 20 L-Isoleucine  (cytoplasm)

14589. PAS_chr4_0415 folding into c (PAS_chr4_0415_folding_c)
   PAS_chr4_0415_peptide → PAS_chr4_0415_folding  (cytoplasm)

14590. PAS_chr4_0415 Misfolding (PAS_chr4_0415_misfold_c)
   PAS_chr4_0415_folding → PAS_chr4_0415_misfolding  (cytoplasm)

14591. PAS_chr4_0415 Misfolding (PAS_chr4_0415_degradation_misfolding_c)
   PAS_chr4_0415_misfolding → PAS_chr4_0415_subunit  (cytoplasm)

14592. r_PAS_chr4_0415_subunit_degradation
   611 H2O + 611 ATP + PAS_chr4_0415_subunit → 611 H+ + 611 Phosphate + 17 L-Glutamine + 30 L-Glutamate + 611 ADP + 14 L-Methionine + 30 L-Serine + 41 L-Alanine + 27 L-Aspartate + 35 Glycine + 19 L-Asparagine + 21 L-Arginine + 2 L-Tryptophan + 14 L-Phenylalanine + 33 L-Lysine + 21 L-Tyrosine + 25 L-Threonine + 4 L-Cysteine + 36 L-Leucine + 16 L-Histidine + 32 L-Valine + 22 L-Proline + 32 L-Isoleucine  (cytoplasm)

14593. PAS_chr4_0418 folding into c (PAS_chr4_0418_folding_c)
   PAS_chr4_0418_peptide → PAS_chr4_0418_folding  (cytoplasm)

14594. PAS_chr4_0418 Misfolding (PAS_chr4_0418_misfold_c)
   PAS_chr4_0418_folding → PAS_chr4_0418_misfolding  (cytoplasm)

14595. PAS_chr4_0418 Misfolding (PAS_chr4_0418_degradation_misfolding_c)
   PAS_chr4_0418_misfolding → PAS_chr4_0418_subunit  (cytoplasm)

14596. r_PAS_chr4_0418_subunit_degradation
   443 H2O + 443 ATP + PAS_chr4_0418_subunit → 443 H+ + 443 Phosphate + 10 L-Glutamine + 20 L-Glutamate + 443 ADP + 7 L-Methionine + 20 L-Serine + 30 L-Alanine + 21 L-Aspartate + 29 Glycine + 11 L-Asparagine + 17 L-Arginine + 2 L-Tryptophan + 14 L-Phenylalanine + 19 L-Lysine + 16 L-Tyrosine + 11 L-Threonine + 8 L-Cysteine + 33 L-Leucine + 11 L-Histidine + 19 L-Valine + 19 L-Proline + 25 L-Isoleucine  (cytoplasm)

14597. PAS_chr4_0422_Post_translation_PSTA_sec_RAC_complex
   PAS_chr4_0422_peptide → PAS_chr4_0422_translocate_1  (cytoplasm)

14598. PAS_chr4_0422_Post_translation_PSTA_sec_Ssa1_Ydj1_Snl1_complex
   H2O + ATP + PAS_chr4_0422_translocate_1 → H+ + Phosphate + ADP + PAS_chr4_0422_translocate_2  (cytoplasm)

14599. PAS_chr4_0422_Post_translation_PSTA_sec_SEC61SEC63C_complex
   PAS_chr4_0422_translocate_2 → PAS_chr4_0422_translocate_3  (cytoplasm)

14600. PAS_chr4_0433 folding into c (PAS_chr4_0433_folding_c)
   PAS_chr4_0433_peptide → PAS_chr4_0433_folding  (cytoplasm)

14601. PAS_chr4_0433 Misfolding (PAS_chr4_0433_misfold_c)
   PAS_chr4_0433_folding → PAS_chr4_0433_misfolding  (cytoplasm)

14602. PAS_chr4_0433 Misfolding (PAS_chr4_0433_degradation_misfolding_c)
   PAS_chr4_0433_misfolding → PAS_chr4_0433_subunit  (cytoplasm)

14603. r_PAS_chr4_0433_subunit_degradation
   388 H2O + 388 ATP + PAS_chr4_0433_subunit → 388 H+ + 388 Phosphate + 13 L-Glutamine + 28 L-Glutamate + 388 ADP + 2 L-Methionine + 16 L-Serine + 23 L-Alanine + 14 L-Aspartate + 19 Glycine + 7 L-Asparagine + 6 L-Arginine + 5 L-Tryptophan + 9 L-Phenylalanine + 31 L-Lysine + 17 L-Tyrosine + 20 L-Threonine + L-Cysteine + 33 L-Leucine + 4 L-Histidine + 20 L-Valine + 12 L-Proline + 20 L-Isoleucine  (cytoplasm)

14604. PAS_chr4_0437 folding into c (PAS_chr4_0437_folding_c)
   PAS_chr4_0437_peptide → PAS_chr4_0437_folding  (cytoplasm)

14605. PAS_chr4_0437 Misfolding (PAS_chr4_0437_misfold_c)
   PAS_chr4_0437_folding → PAS_chr4_0437_misfolding  (cytoplasm)

14606. PAS_chr4_0437 Misfolding (PAS_chr4_0437_degradation_misfolding_c)
   PAS_chr4_0437_misfolding → PAS_chr4_0437_subunit  (cytoplasm)

14607. r_PAS_chr4_0437_subunit_degradation
   388 H2O + 388 ATP + PAS_chr4_0437_subunit → 388 H+ + 388 Phosphate + 12 L-Glutamine + 19 L-Glutamate + 388 ADP + 6 L-Methionine + 23 L-Serine + 21 L-Alanine + 21 L-Aspartate + 11 Glycine + 20 L-Asparagine + 7 L-Arginine + 5 L-Tryptophan + 20 L-Phenylalanine + 22 L-Lysine + 12 L-Tyrosine + 20 L-Threonine + 5 L-Cysteine + 21 L-Leucine + 8 L-Histidine + 18 L-Valine + 11 L-Proline + 18 L-Isoleucine  (cytoplasm)

14608. PAS_chr4_0439_Post_translation_PSTA_sec_RAC_complex
   PAS_chr4_0439_peptide → PAS_chr4_0439_translocate_1  (cytoplasm)

14609. PAS_chr4_0439_Post_translation_PSTA_sec_Ssa1_Ydj1_Snl1_complex
   H2O + ATP + PAS_chr4_0439_translocate_1 → H+ + Phosphate + ADP + PAS_chr4_0439_translocate_2  (cytoplasm)

14610. PAS_chr4_0439_Post_translation_PSTA_sec_SEC61SEC63C_complex
   PAS_chr4_0439_translocate_2 → PAS_chr4_0439_translocate_3  (cytoplasm)

14611. PAS_chr4_0439_OG_EROG_Pmt2p_Pmt5p_Pmt1p_Pmt6p_Pmt4p_complex ER O-glycosylation (PAS_chr4_0439_OG_EROG_sec_Pmt2p_Pmt5p_Pmt1p_Pmt6p_Pmt4p_complex)
   2 Dolichyl phosphate D-mannose + PAS_chr4_0439 → 2 Dolichyl phosphate + PAS_chr4_0439_OG_M1  (endoplasmic reticulum)

14612. PAS chr4 0439 OG M1 ERAD misfold sec Kar2p complex (PAS_chr4_0439_misfold_ERAD_sec_Kar2p_complex)
   17 ATP + 17 H2O + PAS_chr4_0439_OG_M1 → 17 ADP + 17 Phosphate + 17 H+ + PAS_chr4_0439_OG_M1_misf  (endoplasmic reticulum)

14613. PAS chr4 0439 OG M1 ERAD2B (PAS_chr4_0439_ERAD2B)
   PAS_chr4_0439_OG_M1_misf → PAS_chr4_0439_OG_M1_misf_G1  (endoplasmic reticulum)

14614. PAS_chr4_0439_OG_M1_ER no real function3 (PAS_chr4_0439_ERAD3B)
   PAS_chr4_0439_OG_M1_misf_G1 → PAS_chr4_0439_OG_M1_misf_G2  (endoplasmic reticulum)

14615. PAS_chr4_0439_OG_M1_ER no real function4 (PAS_chr4_0439_ERAD4B)
   PAS_chr4_0439_OG_M1_misf_G2 → PAS_chr4_0439_OG_M1_misf_G3  (endoplasmic reticulum)

14616. PAS chr4 0439 OG M1 GPImisfoldII (PAS_chr4_0439_ERAD5B)
   PAS_chr4_0439_OG_M1_misf_G3 → PAS_chr4_0439_OG_M1_misf_G4  (endoplasmic reticulum)

14617. PAS_chr4_0439_OG_M1_Survaliancecplx formation of misfoled protein_Yos9p_Hrd3p_Hrd1p_Usa1p_Der1p (PAS_chr4_0439_ERADL_sec_Ubc6p_Ubc7p_Yos9p_Hrd1p_Hrd3p_Der1p_Usa1p_complex)
   PAS_chr4_0439_OG_M1_misf_G4 → PAS_chr4_0439_OG_M1_misf_G5  (endoplasmic reticulum)

14618. PAS chr4 0439 OG M1 cycle accumulation (PAS_chr4_0439_cycle_accumulation)
   PAS_chr4_0439_OG_M1_misf → PAS_chr4_0439_OG_M1_misf2  (endoplasmic reticulum)

14619. PAS chr4 0439 OG M1 cycle accumulation sec acc kar2p complex (PAS_chr4_0439_cycle_accumulation_sec_acc_Kar2p_complex)
   170 ATP + 170 H2O + PAS_chr4_0439_OG_M1_misf2 → 170 ADP + 170 Phosphate + 170 H+ + PAS_chr4_0439_OG_M1_misfolding_acc  (endoplasmic reticulum)

14620. PAS_chr4_0439_OG_M1_COPII_TransM_ERGL1B_sec_Sec12p_Sar1p_Sec23p_Sec24p_Bet1p_Bos1p_complex Pre budding complex forming for soluble proteins (PAS_chr4_0439_COPII_TransM_ERGL1B_sec_Sec12p_Sar1p_Sec23p_Sec24p_Bet1p_Bos1p_complex)
   H2O + GTP + PAS_chr4_0439_OG_M1 → Phosphate + H+ + GDP + PAS_chr4_0439_OG_M1_COP_coated  (endoplasmic reticulum)

14621. PAS_chr4_0439_OG_M1_COPII_TransM_ERGL1B_sec_Sec12p_Sar1p_Shl23p_Lst1p_Bet1p_Bos1p_complex Pre budding complex forming for soluble proteins (PAS_chr4_0439_COPII_TransM_ERGL1B_sec_Sec12p_Sar1p_Shl23p_Lst1p_Bet1p_Bos1p_complex)
   H2O + GTP + PAS_chr4_0439_OG_M1 → Phosphate + H+ + GDP + PAS_chr4_0439_OG_M1_COP_coated  (endoplasmic reticulum)

14622. PAS_chr4_0450 signal peptide recognition (PAS_chr4_0450_co_translation_TC_sec_SRPC_complex)
   PAS_chr4_0450_peptide → PAS_chr4_0450_translocate_1  (cytoplasm)

14623. PAS_chr4_0450 signal peptide recognition (PAS_chr4_0450_co_translation_TC_sec_SRC_complex)
   PAS_chr4_0450_translocate_1 → PAS_chr4_0450_translocate_2  (cytoplasm)

14624. Biding of PAS_chr4_0450-SRPC-SRC to the translocator SEC61C SRCPC and SRC dissociation (PAS_chr4_0450_co_translation_TC_sec_SEC61C_complex)
   2 H2O + 2 GTP + PAS_chr4_0450_translocate_2 → H+ + 2 Phosphate + 2 GDP + PAS_chr4_0450_translocate_3  (cytoplasm)

14625. Biding of PAS_chr4_0450-SRPC-SRC to the translocator SEC61C alternative SRCPC and SRC dissociation (PAS_chr4_0450_co_translation_TC_sec_SSH1C_complex)
   2 H2O + 2 GTP + PAS_chr4_0450_translocate_2 → H+ + 2 Phosphate + 2 GDP + PAS_chr4_0450_translocate_3  (cytoplasm)

14626. PAS_chr4_0450_ERNG_NG_OSTC_complex ER N-glycosylation (PAS_chr4_0450_ERNG_NG_sec_OSTC_complex)
   (Glc)3(GlcNAc)2(Man)9(PP-Dol)1 + PAS_chr4_0450 → Dolichyl phosphate + PAS_chr4_0450_G3M9  (endoplasmic reticulum)

14627. PAS_chr4_0450_ERNG_FLI_NG_Cwh41p_complex ER Glycan trimming I (PAS_chr4_0450_ERNG_FLI_NG_sec_Cwh41p_complex)
   H2O + PAS_chr4_0450_G3M9 → D-Glucose + PAS_chr4_0450_G2M9  (endoplasmic reticulum)

14628. PAS_chr4_0450_ERNG_FLII_NG_Rot2p_complex ER Glycan trimming II (PAS_chr4_0450_ERNG_FLII_NG_sec_Rot2p_complex)
   H2O + PAS_chr4_0450_G2M9 → D-Glucose + PAS_chr4_0450_G1M9  (endoplasmic reticulum)

14629. PAS_chr4_0450_ERNG_FLIII_NG_Rot2p_complex ER Glycan trimming III (PAS_chr4_0450_ERNG_FLIII_NG_sec_Rot2p_complex)
   H2O + PAS_chr4_0450_G1M9 → D-Glucose + PAS_chr4_0450_M9  (endoplasmic reticulum)

14630. PAS_chr4_0450_ERNG_FLIV_NG_Mns1p_complex ER demanosylation I (PAS_chr4_0450_ERNG_FLIV_NG_sec_Mns1p_complex)
   H2O + PAS_chr4_0450_M9 → D-Mannose + PAS_chr4_0450_M8  (endoplasmic reticulum)

14631. PAS_chr4_0450_M8_COPII_TransM_ERGL1B_sec_Sec12p_Sar1p_Sec23p_Sec24p_Bet1p_Bos1p_complex Pre budding complex forming for soluble proteins (PAS_chr4_0450_COPII_TransM_ERGL1B_sec_Sec12p_Sar1p_Sec23p_Sec24p_Bet1p_Bos1p_complex)
   H2O + GTP + PAS_chr4_0450_M8 → Phosphate + H+ + GDP + PAS_chr4_0450_M8_COP_coated  (endoplasmic reticulum)

14632. PAS_chr4_0450_M8_COPII_TransM_ERGL1B_sec_Sec12p_Sar1p_Shl23p_Lst1p_Bet1p_Bos1p_complex Pre budding complex forming for soluble proteins (PAS_chr4_0450_COPII_TransM_ERGL1B_sec_Sec12p_Sar1p_Shl23p_Lst1p_Bet1p_Bos1p_complex)
   H2O + GTP + PAS_chr4_0450_M8 → Phosphate + H+ + GDP + PAS_chr4_0450_M8_COP_coated  (endoplasmic reticulum)

14633. PAS chr4 0450 M9 ERAD misfold sec Kar2p complex (PAS_chr4_0450_misfold_ERAD_sec_Kar2p_complex)
   16 ATP + 16 H2O + PAS_chr4_0450_M9 → 16 ADP + 16 Phosphate + 16 H+ + PAS_chr4_0450_M9_misf  (endoplasmic reticulum)

14634. PAS chr4 0450 M9 ERAD2B (PAS_chr4_0450_ERAD2B)
   PAS_chr4_0450_M9_misf → PAS_chr4_0450_M9_misf_G1  (endoplasmic reticulum)

14635. PAS_chr4_0450_M9_ER demanosylation_s_ERAD3A_sec_Mns1p_complex (PAS_chr4_0450_ERAD3A_sec_Mns1p_complex)
   H2O + PAS_chr4_0450_M9_misf_G1 → D-Mannose + PAS_chr4_0450_M9_misf_G2  (endoplasmic reticulum)

14636. PAS_chr4_0450_M9_ERNG_FL_NG_Htm1p_Pdi1P complex ER demanosylation (PAS_chr4_0450_ERAD4A_sec_Mnl1p_Pdi1p_complex)
   H2O + PAS_chr4_0450_M9_misf_G2 → D-Mannose + PAS_chr4_0450_M9_misf_G3  (endoplasmic reticulum)

14637. PAS chr4 0450 M9 GPImisfoldII (PAS_chr4_0450_ERAD5B)
   PAS_chr4_0450_M9_misf_G3 → PAS_chr4_0450_M9_misf_G4  (endoplasmic reticulum)

14638. PAS chr4 0450 M9 sec Ubc6p Ubc7p Hrd1p Hrd3p Der1p complex (PAS_chr4_0450_ERADM_sec_Ubc6p_Ubc7p_Hrd1p_Hrd3p_Der1p_complex)
   PAS_chr4_0450_M9_misf_G4 → PAS_chr4_0450_M9_misf_G5  (endoplasmic reticulum)

14639. PAS chr4 0450 M9 ERADM2 sec Ubc6p Ubc7p Doa10p complex (PAS_chr4_0450_ERADM2_sec_Ubc6p_Ubc7p_Doa10p_complex)
   PAS_chr4_0450_M9_misf_G4 → PAS_chr4_0450_M9_misf_G5  (endoplasmic reticulum)

14640. PAS chr4 0450 M9 cycle accumulation (PAS_chr4_0450_cycle_accumulation)
   PAS_chr4_0450_M9_misf → PAS_chr4_0450_M9_misf2  (endoplasmic reticulum)

14641. PAS chr4 0450 M9 cycle accumulation sec acc kar2p complex (PAS_chr4_0450_cycle_accumulation_sec_acc_Kar2p_complex)
   160 ATP + 160 H2O + PAS_chr4_0450_M9_misf2 → 160 ADP + 160 Phosphate + 160 H+ + PAS_chr4_0450_M9_misfolding_acc  (endoplasmic reticulum)

14642. PAS_chr4_0451_Post_translation_PSTA_sec_RAC_complex
   PAS_chr4_0451_peptide → PAS_chr4_0451_translocate_1  (cytoplasm)

14643. PAS_chr4_0451_Post_translation_PSTA_sec_Ssa1_Ydj1_Snl1_complex
   H2O + ATP + PAS_chr4_0451_translocate_1 → H+ + Phosphate + ADP + PAS_chr4_0451_translocate_2  (cytoplasm)

14644. PAS_chr4_0451_Post_translation_PSTA_sec_SEC61SEC63C_complex
   PAS_chr4_0451_translocate_2 → PAS_chr4_0451_translocate_3  (cytoplasm)

14645. PAS_chr4_0451_ERNG_NG_OSTC_complex ER N-glycosylation (PAS_chr4_0451_ERNG_NG_sec_OSTC_complex)
   (Glc)3(GlcNAc)2(Man)9(PP-Dol)1 + PAS_chr4_0451 → Dolichyl phosphate + PAS_chr4_0451_G3M9  (endoplasmic reticulum)

14646. PAS_chr4_0451_ERNG_FLI_NG_Cwh41p_complex ER Glycan trimming I (PAS_chr4_0451_ERNG_FLI_NG_sec_Cwh41p_complex)
   H2O + PAS_chr4_0451_G3M9 → D-Glucose + PAS_chr4_0451_G2M9  (endoplasmic reticulum)

14647. PAS_chr4_0451_ERNG_FLII_NG_Rot2p_complex ER Glycan trimming II (PAS_chr4_0451_ERNG_FLII_NG_sec_Rot2p_complex)
   H2O + PAS_chr4_0451_G2M9 → D-Glucose + PAS_chr4_0451_G1M9  (endoplasmic reticulum)

14648. PAS_chr4_0451_ERNG_FLIII_NG_Rot2p_complex ER Glycan trimming III (PAS_chr4_0451_ERNG_FLIII_NG_sec_Rot2p_complex)
   H2O + PAS_chr4_0451_G1M9 → D-Glucose + PAS_chr4_0451_M9  (endoplasmic reticulum)

14649. PAS_chr4_0451_ERNG_FLIV_NG_Mns1p_complex ER demanosylation I (PAS_chr4_0451_ERNG_FLIV_NG_sec_Mns1p_complex)
   H2O + PAS_chr4_0451_M9 → D-Mannose + PAS_chr4_0451_M8  (endoplasmic reticulum)

14650. PAS_chr4_0451_M8_COPII_TransM_ERGL1B_sec_Sec12p_Sar1p_Sec23p_Sec24p_Bet1p_Bos1p_complex Pre budding complex forming for soluble proteins (PAS_chr4_0451_COPII_TransM_ERGL1B_sec_Sec12p_Sar1p_Sec23p_Sec24p_Bet1p_Bos1p_complex)
   H2O + GTP + PAS_chr4_0451_M8 → Phosphate + H+ + GDP + PAS_chr4_0451_M8_COP_coated  (endoplasmic reticulum)

14651. PAS_chr4_0451_M8_COPII_TransM_ERGL1B_sec_Sec12p_Sar1p_Shl23p_Lst1p_Bet1p_Bos1p_complex Pre budding complex forming for soluble proteins (PAS_chr4_0451_COPII_TransM_ERGL1B_sec_Sec12p_Sar1p_Shl23p_Lst1p_Bet1p_Bos1p_complex)
   H2O + GTP + PAS_chr4_0451_M8 → Phosphate + H+ + GDP + PAS_chr4_0451_M8_COP_coated  (endoplasmic reticulum)

14652. PAS chr4 0451 M9 ERAD misfold sec Kar2p complex (PAS_chr4_0451_misfold_ERAD_sec_Kar2p_complex)
   16 ATP + 16 H2O + PAS_chr4_0451_M9 → 16 ADP + 16 Phosphate + 16 H+ + PAS_chr4_0451_M9_misf  (endoplasmic reticulum)

14653. PAS chr4 0451 M9 ERAD2B (PAS_chr4_0451_ERAD2B)
   PAS_chr4_0451_M9_misf → PAS_chr4_0451_M9_misf_G1  (endoplasmic reticulum)

14654. PAS_chr4_0451_M9_ER demanosylation_s_ERAD3A_sec_Mns1p_complex (PAS_chr4_0451_ERAD3A_sec_Mns1p_complex)
   H2O + PAS_chr4_0451_M9_misf_G1 → D-Mannose + PAS_chr4_0451_M9_misf_G2  (endoplasmic reticulum)

14655. PAS_chr4_0451_M9_ERNG_FL_NG_Htm1p_Pdi1P complex ER demanosylation (PAS_chr4_0451_ERAD4A_sec_Mnl1p_Pdi1p_complex)
   H2O + PAS_chr4_0451_M9_misf_G2 → D-Mannose + PAS_chr4_0451_M9_misf_G3  (endoplasmic reticulum)

14656. PAS chr4 0451 M9 GPImisfoldII (PAS_chr4_0451_ERAD5B)
   PAS_chr4_0451_M9_misf_G3 → PAS_chr4_0451_M9_misf_G4  (endoplasmic reticulum)

14657. PAS chr4 0451 M9 sec Ubc6p Ubc7p Hrd1p Hrd3p Der1p complex (PAS_chr4_0451_ERADM_sec_Ubc6p_Ubc7p_Hrd1p_Hrd3p_Der1p_complex)
   PAS_chr4_0451_M9_misf_G4 → PAS_chr4_0451_M9_misf_G5  (endoplasmic reticulum)

14658. PAS chr4 0451 M9 ERADM2 sec Ubc6p Ubc7p Doa10p complex (PAS_chr4_0451_ERADM2_sec_Ubc6p_Ubc7p_Doa10p_complex)
   PAS_chr4_0451_M9_misf_G4 → PAS_chr4_0451_M9_misf_G5  (endoplasmic reticulum)

14659. PAS chr4 0451 M9 cycle accumulation (PAS_chr4_0451_cycle_accumulation)
   PAS_chr4_0451_M9_misf → PAS_chr4_0451_M9_misf2  (endoplasmic reticulum)

14660. PAS chr4 0451 M9 cycle accumulation sec acc kar2p complex (PAS_chr4_0451_cycle_accumulation_sec_acc_Kar2p_complex)
   160 ATP + 160 H2O + PAS_chr4_0451_M9_misf2 → 160 ADP + 160 Phosphate + 160 H+ + PAS_chr4_0451_M9_misfolding_acc  (endoplasmic reticulum)

14661. PAS_chr4_0465_Post_translation_PSTA_sec_RAC_complex
   PAS_chr4_0465_peptide → PAS_chr4_0465_translocate_1  (cytoplasm)

14662. PAS_chr4_0465_Post_translation_PSTA_sec_Ssa1_Ydj1_Snl1_complex
   H2O + ATP + PAS_chr4_0465_translocate_1 → H+ + Phosphate + ADP + PAS_chr4_0465_translocate_2  (cytoplasm)

14663. PAS_chr4_0465_Post_translation_PSTA_sec_SEC61SEC63C_complex
   PAS_chr4_0465_translocate_2 → PAS_chr4_0465_translocate_3  (cytoplasm)

14664. PAS_chr4_0465_ERNG_NG_OSTC_complex ER N-glycosylation (PAS_chr4_0465_ERNG_NG_sec_OSTC_complex)
   2 (Glc)3(GlcNAc)2(Man)9(PP-Dol)1 + PAS_chr4_0465 → 2 Dolichyl phosphate + PAS_chr4_0465_G3M9  (endoplasmic reticulum)

14665. PAS_chr4_0465_ERNG_FLI_NG_Cwh41p_complex ER Glycan trimming I (PAS_chr4_0465_ERNG_FLI_NG_sec_Cwh41p_complex)
   2 H2O + PAS_chr4_0465_G3M9 → 2 D-Glucose + PAS_chr4_0465_G2M9  (endoplasmic reticulum)

14666. PAS_chr4_0465_ERNG_FLII_NG_Rot2p_complex ER Glycan trimming II (PAS_chr4_0465_ERNG_FLII_NG_sec_Rot2p_complex)
   2 H2O + PAS_chr4_0465_G2M9 → 2 D-Glucose + PAS_chr4_0465_G1M9  (endoplasmic reticulum)

14667. PAS_chr4_0465_ERNG_FLIII_NG_Rot2p_complex ER Glycan trimming III (PAS_chr4_0465_ERNG_FLIII_NG_sec_Rot2p_complex)
   2 H2O + PAS_chr4_0465_G1M9 → 2 D-Glucose + PAS_chr4_0465_M9  (endoplasmic reticulum)

14668. PAS_chr4_0465_ERNG_FLIV_NG_Mns1p_complex ER demanosylation I (PAS_chr4_0465_ERNG_FLIV_NG_sec_Mns1p_complex)
   2 H2O + PAS_chr4_0465_M9 → 2 D-Mannose + PAS_chr4_0465_M8  (endoplasmic reticulum)

14669. PAS_chr4_0465_M8_COPII_TransM_ERGL1B_sec_Sec12p_Sar1p_Sec23p_Sec24p_Bet1p_Bos1p_complex Pre budding complex forming for soluble proteins (PAS_chr4_0465_COPII_TransM_ERGL1B_sec_Sec12p_Sar1p_Sec23p_Sec24p_Bet1p_Bos1p_complex)
   H2O + GTP + PAS_chr4_0465_M8 → Phosphate + H+ + GDP + PAS_chr4_0465_M8_COP_coated  (endoplasmic reticulum)

14670. PAS_chr4_0465_M8_COPII_TransM_ERGL1B_sec_Sec12p_Sar1p_Shl23p_Lst1p_Bet1p_Bos1p_complex Pre budding complex forming for soluble proteins (PAS_chr4_0465_COPII_TransM_ERGL1B_sec_Sec12p_Sar1p_Shl23p_Lst1p_Bet1p_Bos1p_complex)
   H2O + GTP + PAS_chr4_0465_M8 → Phosphate + H+ + GDP + PAS_chr4_0465_M8_COP_coated  (endoplasmic reticulum)

14671. PAS chr4 0465 M9 ERAD misfold sec Kar2p complex (PAS_chr4_0465_misfold_ERAD_sec_Kar2p_complex)
   12 ATP + 12 H2O + PAS_chr4_0465_M9 → 12 ADP + 12 Phosphate + 12 H+ + PAS_chr4_0465_M9_misf  (endoplasmic reticulum)

14672. PAS chr4 0465 M9 ERAD2B (PAS_chr4_0465_ERAD2B)
   PAS_chr4_0465_M9_misf → PAS_chr4_0465_M9_misf_G1  (endoplasmic reticulum)

14673. PAS_chr4_0465_M9_ER demanosylation_s_ERAD3A_sec_Mns1p_complex (PAS_chr4_0465_ERAD3A_sec_Mns1p_complex)
   2 H2O + PAS_chr4_0465_M9_misf_G1 → 2 D-Mannose + PAS_chr4_0465_M9_misf_G2  (endoplasmic reticulum)

14674. PAS_chr4_0465_M9_ERNG_FL_NG_Htm1p_Pdi1P complex ER demanosylation (PAS_chr4_0465_ERAD4A_sec_Mnl1p_Pdi1p_complex)
   2 H2O + PAS_chr4_0465_M9_misf_G2 → 2 D-Mannose + PAS_chr4_0465_M9_misf_G3  (endoplasmic reticulum)

14675. PAS chr4 0465 M9 GPImisfoldII (PAS_chr4_0465_ERAD5B)
   PAS_chr4_0465_M9_misf_G3 → PAS_chr4_0465_M9_misf_G4  (endoplasmic reticulum)

14676. PAS chr4 0465 M9 sec Ubc6p Ubc7p Hrd1p Hrd3p Der1p complex (PAS_chr4_0465_ERADM_sec_Ubc6p_Ubc7p_Hrd1p_Hrd3p_Der1p_complex)
   PAS_chr4_0465_M9_misf_G4 → PAS_chr4_0465_M9_misf_G5  (endoplasmic reticulum)

14677. PAS chr4 0465 M9 ERADM2 sec Ubc6p Ubc7p Doa10p complex (PAS_chr4_0465_ERADM2_sec_Ubc6p_Ubc7p_Doa10p_complex)
   PAS_chr4_0465_M9_misf_G4 → PAS_chr4_0465_M9_misf_G5  (endoplasmic reticulum)

14678. PAS chr4 0465 M9 cycle accumulation (PAS_chr4_0465_cycle_accumulation)
   PAS_chr4_0465_M9_misf → PAS_chr4_0465_M9_misf2  (endoplasmic reticulum)

14679. PAS chr4 0465 M9 cycle accumulation sec acc kar2p complex (PAS_chr4_0465_cycle_accumulation_sec_acc_Kar2p_complex)
   120 ATP + 120 H2O + PAS_chr4_0465_M9_misf2 → 120 ADP + 120 Phosphate + 120 H+ + PAS_chr4_0465_M9_misfolding_acc  (endoplasmic reticulum)

14680. PAS_chr4_0470 folding into c (PAS_chr4_0470_folding_c)
   PAS_chr4_0470_peptide → PAS_chr4_0470_folding  (cytoplasm)

14681. PAS_chr4_0470 Misfolding (PAS_chr4_0470_misfold_c)
   PAS_chr4_0470_folding → PAS_chr4_0470_misfolding  (cytoplasm)

14682. PAS_chr4_0470 Misfolding (PAS_chr4_0470_degradation_misfolding_c)
   PAS_chr4_0470_misfolding → PAS_chr4_0470_subunit  (cytoplasm)

14683. r_PAS_chr4_0470_subunit_degradation
   674 H2O + 674 ATP + PAS_chr4_0470_subunit → 674 H+ + 674 Phosphate + 21 L-Glutamine + 31 L-Glutamate + 674 ADP + 9 L-Methionine + 36 L-Serine + 45 L-Alanine + 22 L-Aspartate + 37 Glycine + 25 L-Asparagine + 15 L-Arginine + 5 L-Tryptophan + 26 L-Phenylalanine + 37 L-Lysine + 10 L-Tyrosine + 35 L-Threonine + 7 L-Cysteine + 36 L-Leucine + 8 L-Histidine + 46 L-Valine + 32 L-Proline + 37 L-Isoleucine  (cytoplasm)

14684. PAS_chr4_0471_Post_translation_PSTA_sec_RAC_complex
   PAS_chr4_0471_peptide → PAS_chr4_0471_translocate_1  (cytoplasm)

14685. PAS_chr4_0471_Post_translation_PSTA_sec_Ssa1_Ydj1_Snl1_complex
   H2O + ATP + PAS_chr4_0471_translocate_1 → H+ + Phosphate + ADP + PAS_chr4_0471_translocate_2  (cytoplasm)

14686. PAS_chr4_0471_Post_translation_PSTA_sec_SEC61SEC63C_complex
   PAS_chr4_0471_translocate_2 → PAS_chr4_0471_translocate_3  (cytoplasm)

14687. PAS_chr4_0471_ERNG_NG_OSTC_complex ER N-glycosylation (PAS_chr4_0471_ERNG_NG_sec_OSTC_complex)
   (Glc)3(GlcNAc)2(Man)9(PP-Dol)1 + PAS_chr4_0471 → Dolichyl phosphate + PAS_chr4_0471_G3M9  (endoplasmic reticulum)

14688. PAS_chr4_0471_ERNG_FLI_NG_Cwh41p_complex ER Glycan trimming I (PAS_chr4_0471_ERNG_FLI_NG_sec_Cwh41p_complex)
   H2O + PAS_chr4_0471_G3M9 → D-Glucose + PAS_chr4_0471_G2M9  (endoplasmic reticulum)

14689. PAS_chr4_0471_ERNG_FLII_NG_Rot2p_complex ER Glycan trimming II (PAS_chr4_0471_ERNG_FLII_NG_sec_Rot2p_complex)
   H2O + PAS_chr4_0471_G2M9 → D-Glucose + PAS_chr4_0471_G1M9  (endoplasmic reticulum)

14690. PAS_chr4_0471_ERNG_FLIII_NG_Rot2p_complex ER Glycan trimming III (PAS_chr4_0471_ERNG_FLIII_NG_sec_Rot2p_complex)
   H2O + PAS_chr4_0471_G1M9 → D-Glucose + PAS_chr4_0471_M9  (endoplasmic reticulum)

14691. PAS_chr4_0471_ERNG_FLIV_NG_Mns1p_complex ER demanosylation I (PAS_chr4_0471_ERNG_FLIV_NG_sec_Mns1p_complex)
   H2O + PAS_chr4_0471_M9 → D-Mannose + PAS_chr4_0471_M8  (endoplasmic reticulum)

14692. PAS_chr4_0471_M8_COPII_TransM_ERGL1B_sec_Sec12p_Sar1p_Sec23p_Sec24p_Bet1p_Bos1p_complex Pre budding complex forming for soluble proteins (PAS_chr4_0471_COPII_TransM_ERGL1B_sec_Sec12p_Sar1p_Sec23p_Sec24p_Bet1p_Bos1p_complex)
   H2O + GTP + PAS_chr4_0471_M8 → Phosphate + H+ + GDP + PAS_chr4_0471_M8_COP_coated  (endoplasmic reticulum)

14693. PAS_chr4_0471_M8_COPII_TransM_ERGL1B_sec_Sec12p_Sar1p_Shl23p_Lst1p_Bet1p_Bos1p_complex Pre budding complex forming for soluble proteins (PAS_chr4_0471_COPII_TransM_ERGL1B_sec_Sec12p_Sar1p_Shl23p_Lst1p_Bet1p_Bos1p_complex)
   H2O + GTP + PAS_chr4_0471_M8 → Phosphate + H+ + GDP + PAS_chr4_0471_M8_COP_coated  (endoplasmic reticulum)

14694. PAS chr4 0471 M9 ERAD misfold sec Kar2p complex (PAS_chr4_0471_misfold_ERAD_sec_Kar2p_complex)
   13 ATP + 13 H2O + PAS_chr4_0471_M9 → 13 ADP + 13 Phosphate + 13 H+ + PAS_chr4_0471_M9_misf  (endoplasmic reticulum)

14695. PAS chr4 0471 M9 ERAD2B (PAS_chr4_0471_ERAD2B)
   PAS_chr4_0471_M9_misf → PAS_chr4_0471_M9_misf_G1  (endoplasmic reticulum)

14696. PAS_chr4_0471_M9_ER demanosylation_s_ERAD3A_sec_Mns1p_complex (PAS_chr4_0471_ERAD3A_sec_Mns1p_complex)
   H2O + PAS_chr4_0471_M9_misf_G1 → D-Mannose + PAS_chr4_0471_M9_misf_G2  (endoplasmic reticulum)

14697. PAS_chr4_0471_M9_ERNG_FL_NG_Htm1p_Pdi1P complex ER demanosylation (PAS_chr4_0471_ERAD4A_sec_Mnl1p_Pdi1p_complex)
   H2O + PAS_chr4_0471_M9_misf_G2 → D-Mannose + PAS_chr4_0471_M9_misf_G3  (endoplasmic reticulum)

14698. PAS chr4 0471 M9 GPImisfoldII (PAS_chr4_0471_ERAD5B)
   PAS_chr4_0471_M9_misf_G3 → PAS_chr4_0471_M9_misf_G4  (endoplasmic reticulum)

14699. PAS chr4 0471 M9 sec Ubc6p Ubc7p Hrd1p Hrd3p Der1p complex (PAS_chr4_0471_ERADM_sec_Ubc6p_Ubc7p_Hrd1p_Hrd3p_Der1p_complex)
   PAS_chr4_0471_M9_misf_G4 → PAS_chr4_0471_M9_misf_G5  (endoplasmic reticulum)

14700. PAS chr4 0471 M9 ERADM2 sec Ubc6p Ubc7p Doa10p complex (PAS_chr4_0471_ERADM2_sec_Ubc6p_Ubc7p_Doa10p_complex)
   PAS_chr4_0471_M9_misf_G4 → PAS_chr4_0471_M9_misf_G5  (endoplasmic reticulum)

14701. PAS chr4 0471 M9 cycle accumulation (PAS_chr4_0471_cycle_accumulation)
   PAS_chr4_0471_M9_misf → PAS_chr4_0471_M9_misf2  (endoplasmic reticulum)

14702. PAS chr4 0471 M9 cycle accumulation sec acc kar2p complex (PAS_chr4_0471_cycle_accumulation_sec_acc_Kar2p_complex)
   130 ATP + 130 H2O + PAS_chr4_0471_M9_misf2 → 130 ADP + 130 Phosphate + 130 H+ + PAS_chr4_0471_M9_misfolding_acc  (endoplasmic reticulum)

14703. PAS_chr4_0478 folding into c (PAS_chr4_0478_folding_c)
   PAS_chr4_0478_peptide → PAS_chr4_0478_folding  (cytoplasm)

14704. PAS_chr4_0478 Misfolding (PAS_chr4_0478_misfold_c)
   PAS_chr4_0478_folding → PAS_chr4_0478_misfolding  (cytoplasm)

14705. PAS_chr4_0478 Misfolding (PAS_chr4_0478_degradation_misfolding_c)
   PAS_chr4_0478_misfolding → PAS_chr4_0478_subunit  (cytoplasm)

14706. r_PAS_chr4_0478_subunit_degradation
   1257 H2O + 1257 ATP + PAS_chr4_0478_subunit → 1257 H+ + 1257 Phosphate + 41 L-Glutamine + 69 L-Glutamate + 1257 ADP + 21 L-Methionine + 78 L-Serine + 22 L-Alanine + 60 L-Aspartate + 31 Glycine + 74 L-Asparagine + 40 L-Arginine + 7 L-Tryptophan + 55 L-Phenylalanine + 77 L-Lysine + 34 L-Tyrosine + 45 L-Threonine + 11 L-Cysteine + 115 L-Leucine + 21 L-Histidine + 50 L-Valine + 40 L-Proline + 77 L-Isoleucine  (cytoplasm)

14707. PAS_chr4_0488_Post_translation_PSTA_sec_RAC_complex
   PAS_chr4_0488_peptide → PAS_chr4_0488_translocate_1  (cytoplasm)

14708. PAS_chr4_0488_Post_translation_PSTA_sec_Ssa1_Ydj1_Snl1_complex
   H2O + ATP + PAS_chr4_0488_translocate_1 → H+ + Phosphate + ADP + PAS_chr4_0488_translocate_2  (cytoplasm)

14709. PAS_chr4_0488_Post_translation_PSTA_sec_SEC61SEC63C_complex
   PAS_chr4_0488_translocate_2 → PAS_chr4_0488_translocate_3  (cytoplasm)

14710. PAS_chr4_0488_ERNG_NG_OSTC_complex ER N-glycosylation (PAS_chr4_0488_ERNG_NG_sec_OSTC_complex)
   (Glc)3(GlcNAc)2(Man)9(PP-Dol)1 + PAS_chr4_0488 → Dolichyl phosphate + PAS_chr4_0488_G3M9  (endoplasmic reticulum)

14711. PAS_chr4_0488_ERNG_FLI_NG_Cwh41p_complex ER Glycan trimming I (PAS_chr4_0488_ERNG_FLI_NG_sec_Cwh41p_complex)
   H2O + PAS_chr4_0488_G3M9 → D-Glucose + PAS_chr4_0488_G2M9  (endoplasmic reticulum)

14712. PAS_chr4_0488_ERNG_FLII_NG_Rot2p_complex ER Glycan trimming II (PAS_chr4_0488_ERNG_FLII_NG_sec_Rot2p_complex)
   H2O + PAS_chr4_0488_G2M9 → D-Glucose + PAS_chr4_0488_G1M9  (endoplasmic reticulum)

14713. PAS_chr4_0488_ERNG_FLIII_NG_Rot2p_complex ER Glycan trimming III (PAS_chr4_0488_ERNG_FLIII_NG_sec_Rot2p_complex)
   H2O + PAS_chr4_0488_G1M9 → D-Glucose + PAS_chr4_0488_M9  (endoplasmic reticulum)

14714. PAS_chr4_0488_ERNG_FLIV_NG_Mns1p_complex ER demanosylation I (PAS_chr4_0488_ERNG_FLIV_NG_sec_Mns1p_complex)
   H2O + PAS_chr4_0488_M9 → D-Mannose + PAS_chr4_0488_M8  (endoplasmic reticulum)

14715. PAS_chr4_0488_M8_COPII_TransM_ERGL1B_sec_Sec12p_Sar1p_Sec23p_Sec24p_Bet1p_Bos1p_complex Pre budding complex forming for soluble proteins (PAS_chr4_0488_COPII_TransM_ERGL1B_sec_Sec12p_Sar1p_Sec23p_Sec24p_Bet1p_Bos1p_complex)
   H2O + GTP + PAS_chr4_0488_M8 → Phosphate + H+ + GDP + PAS_chr4_0488_M8_COP_coated  (endoplasmic reticulum)

14716. PAS_chr4_0488_M8_COPII_TransM_ERGL1B_sec_Sec12p_Sar1p_Shl23p_Lst1p_Bet1p_Bos1p_complex Pre budding complex forming for soluble proteins (PAS_chr4_0488_COPII_TransM_ERGL1B_sec_Sec12p_Sar1p_Shl23p_Lst1p_Bet1p_Bos1p_complex)
   H2O + GTP + PAS_chr4_0488_M8 → Phosphate + H+ + GDP + PAS_chr4_0488_M8_COP_coated  (endoplasmic reticulum)

14717. PAS chr4 0488 M9 ERAD misfold sec Kar2p complex (PAS_chr4_0488_misfold_ERAD_sec_Kar2p_complex)
   7 ATP + 7 H2O + PAS_chr4_0488_M9 → 7 ADP + 7 Phosphate + 7 H+ + PAS_chr4_0488_M9_misf  (endoplasmic reticulum)

14718. PAS chr4 0488 M9 ERAD2B (PAS_chr4_0488_ERAD2B)
   PAS_chr4_0488_M9_misf → PAS_chr4_0488_M9_misf_G1  (endoplasmic reticulum)

14719. PAS_chr4_0488_M9_ER demanosylation_s_ERAD3A_sec_Mns1p_complex (PAS_chr4_0488_ERAD3A_sec_Mns1p_complex)
   H2O + PAS_chr4_0488_M9_misf_G1 → D-Mannose + PAS_chr4_0488_M9_misf_G2  (endoplasmic reticulum)

14720. PAS_chr4_0488_M9_ERNG_FL_NG_Htm1p_Pdi1P complex ER demanosylation (PAS_chr4_0488_ERAD4A_sec_Mnl1p_Pdi1p_complex)
   H2O + PAS_chr4_0488_M9_misf_G2 → D-Mannose + PAS_chr4_0488_M9_misf_G3  (endoplasmic reticulum)

14721. PAS chr4 0488 M9 GPImisfoldII (PAS_chr4_0488_ERAD5B)
   PAS_chr4_0488_M9_misf_G3 → PAS_chr4_0488_M9_misf_G4  (endoplasmic reticulum)

14722. PAS_chr4_0488_M9_Survaliancecplx formation of misfoled protein_Yos9p_Hrd3p_Hrd1p_Usa1p_Der1p (PAS_chr4_0488_ERADL_sec_Ubc6p_Ubc7p_Yos9p_Hrd1p_Hrd3p_Der1p_Usa1p_complex)
   PAS_chr4_0488_M9_misf_G4 → PAS_chr4_0488_M9_misf_G5  (endoplasmic reticulum)

14723. PAS chr4 0488 M9 cycle accumulation (PAS_chr4_0488_cycle_accumulation)
   PAS_chr4_0488_M9_misf → PAS_chr4_0488_M9_misf2  (endoplasmic reticulum)

14724. PAS chr4 0488 M9 cycle accumulation sec acc kar2p complex (PAS_chr4_0488_cycle_accumulation_sec_acc_Kar2p_complex)
   70 ATP + 70 H2O + PAS_chr4_0488_M9_misf2 → 70 ADP + 70 Phosphate + 70 H+ + PAS_chr4_0488_M9_misfolding_acc  (endoplasmic reticulum)

14725. PAS_chr4_0508_Post_translation_PSTA_sec_RAC_complex
   PAS_chr4_0508_peptide → PAS_chr4_0508_translocate_1  (cytoplasm)

14726. PAS_chr4_0508_Post_translation_PSTA_sec_Ssa1_Ydj1_Snl1_complex
   H2O + ATP + PAS_chr4_0508_translocate_1 → H+ + Phosphate + ADP + PAS_chr4_0508_translocate_2  (cytoplasm)

14727. PAS_chr4_0508_Post_translation_PSTA_sec_SEC61SEC63C_complex
   PAS_chr4_0508_translocate_2 → PAS_chr4_0508_translocate_3  (cytoplasm)

14728. PAS_chr4_0508_ERNG_NG_OSTC_complex ER N-glycosylation (PAS_chr4_0508_ERNG_NG_sec_OSTC_complex)
   6 (Glc)3(GlcNAc)2(Man)9(PP-Dol)1 + PAS_chr4_0508 → 6 Dolichyl phosphate + PAS_chr4_0508_G3M9  (endoplasmic reticulum)

14729. PAS_chr4_0508_ERNG_FLI_NG_Cwh41p_complex ER Glycan trimming I (PAS_chr4_0508_ERNG_FLI_NG_sec_Cwh41p_complex)
   6 H2O + PAS_chr4_0508_G3M9 → 6 D-Glucose + PAS_chr4_0508_G2M9  (endoplasmic reticulum)

14730. PAS_chr4_0508_ERNG_FLII_NG_Rot2p_complex ER Glycan trimming II (PAS_chr4_0508_ERNG_FLII_NG_sec_Rot2p_complex)
   6 H2O + PAS_chr4_0508_G2M9 → 6 D-Glucose + PAS_chr4_0508_G1M9  (endoplasmic reticulum)

14731. PAS_chr4_0508_ERNG_FLIII_NG_Rot2p_complex ER Glycan trimming III (PAS_chr4_0508_ERNG_FLIII_NG_sec_Rot2p_complex)
   6 H2O + PAS_chr4_0508_G1M9 → 6 D-Glucose + PAS_chr4_0508_M9  (endoplasmic reticulum)

14732. PAS_chr4_0508_ERNG_FLIV_NG_Mns1p_complex ER demanosylation I (PAS_chr4_0508_ERNG_FLIV_NG_sec_Mns1p_complex)
   6 H2O + PAS_chr4_0508_M9 → 6 D-Mannose + PAS_chr4_0508_M8  (endoplasmic reticulum)